Cardiolipin Biosynthesis CL(10:0/10:0/a-15:0/i-24:0) (SMP0597338)

Organism: Rattus norvegicus
Category: Metabolite Pathway / Metabolic
Propagated by homology from SMP0175636

Summary:
Cardiolipin (CL) is an important component of the inner mitochondrial membrane where it constitutes about 20% of the total lipid composition. It is essential for the optimal function of numerous enzymes that are involved in mitochondrial energy metabolism (Wikipedia). Cardiolipin biosynthesis occurs mainly in the mitochondria, but there also exists an alternative synthesis route for CDP-diacylglycerol that takes place in the endoplasmic reticulum. This second route may supplement this pathway. All membrane-localized enzymes are coloured dark green in the image. First, dihydroxyacetone phosphate (or glycerone phosphate) from glycolysis is used by the cytosolic enzyme glycerol-3-phosphate dehydrogenase [NAD(+)] to synthesize sn-glycerol 3-phosphate. Second, the mitochondrial outer membrane enzyme glycerol-3-phosphate acyltransferase esterifies an acyl-group to the sn-1 position of sn-glycerol 3-phosphate to form 1-acyl-sn-glycerol 3-phosphate (lysophosphatidic acid or LPA). Third, the enzyme 1-acyl-sn-glycerol-3-phosphate acyltransferase converts LPA into phosphatidic acid (PA or 1,2-diacyl-sn-glycerol 3-phosphate) by esterifying an acyl-group to the sn-2 position of the glycerol backbone. PA is then transferred to the inner mitochondrial membrane to continue cardiolipin synthesis. Fourth, magnesium-dependent phosphatidate cytidylyltransferase catalyzes the conversion of PA into CDP-diacylglycerol. Fifth, CDP-diacylglycerol--glycerol-3-phosphate 3-phosphatidyltransferase synthesizes phosphatidylglycerophosphate (PGP). Sixth, phosphatidylglycerophosphatase and protein-tyrosine phosphatase dephosphorylates PGP to form phosphatidylglycerol (PG). Last, cardiolipin synthase catalyzes the synthesis of cardiolipin by transferring a phosphatidyl group from a second CDP-diacylglycerol to PG. It requires a divalent metal cation cofactor.

References:
PMID 15057822, PMID 22673903, PMID 15489334, PMID 15632090